The Consensus Genome-Scale Metabolic Model of Yeast (hongzhonglu/digital_cell_course): Phenylalanine, tyrosine and tryptophan biosynthesis
Organism: Saccharomyces cerevisiae S288C
21 reactions and 14 genes.

- D-erythrose 4-phosphate + H2O + phosphoenolpyruvate → 7-phospho-2-dehydro-3-deoxy-D-arabino-heptonic acid + phosphate in the mitochondrion. 2-deoxy-D-arabino-heptulosonate 7-phosphate synthetase (EC 2.5.1.54), encoded by ARO3 or ARO4. KEGG R01826; MetaNetX MNXR97218.
- D-erythrose 4-phosphate + H2O + phosphoenolpyruvate → 7-phospho-2-dehydro-3-deoxy-D-arabino-heptonic acid + phosphate in the cytoplasm. 3-deoxy-D-arabino-heptulosonate 7-phosphate synthetase (EC 2.5.1.54), encoded by ARO4 or ARO3. PMID 2880280. KEGG R01826; MetaNetX MNXR97218.
- 7-phospho-2-dehydro-3-deoxy-D-arabino-heptonic acid → 3-dehydroquinate + phosphate in the cytoplasm. 3-dehydroquinate synthase (EC 1.1.1.25, 2.5.1.19, 2.7.1.71, 4.2.1.10, 4.2.3.4), encoded by ARO1. PMID 6355828. KEGG R03083; MetaNetX MNXR97447.
- 3-dehydroquinate → 3-dehydroshikimate + H2O in the cytoplasm. 3-dehydroquinate dehydratase (EC 1.1.1.25, 2.5.1.19, 2.7.1.71, 4.2.1.10, 4.2.3.4), encoded by ARO1. KEGG R03084; MetaNetX MNXR97449.
- 3-dehydroshikimate + H+ + NADPH → NADP(+) + shikimate in the cytoplasm. shikimate dehydrogenase (EC 1.1.1.25, 2.5.1.19, 2.7.1.71, 4.2.1.10, 4.2.3.4), encoded by ARO1. PMID 6355828. KEGG R02413; MetaNetX MNXR104378.
- NADP(+) + prephenate → 3-(4-hydroxyphenyl)pyruvate + CO2 + NADPH in the cytoplasm. prephenate dehydrogenase (NADP) (EC 1.3.1.13), encoded by TYR1. PMID 2697638. KEGG R01730; MetaNetX MNXR103122.
- 3-(4-hydroxyphenyl)pyruvate + L-alanine ⇌ L-tyrosine + pyruvate in the cytoplasm. tyrosine transaminase (EC 2.6.1.57, 2.6.1.7), encoded by ARO9. PMID 9491082, 9491083. KEGG R00734; MetaNetX MNXR105000.
- L-phenylalanine + pyruvate ⇌ keto-phenylpyruvate + L-alanine in the cytoplasm. phenylalanine transaminase (EC 2.6.1.58, 2.6.1.7), encoded by ARO9. PMID 9491082, 9491083. KEGG R00692; MetaNetX MNXR125716. MetaNetX ID curated (PR #220) | KEGG ID curated (PR #220)
- 2-oxoglutarate + L-phenylalanine ⇌ keto-phenylpyruvate + L-glutamate in the cytoplasm. phenylalanine transaminase (EC 2.6.1.39, 2.6.1.57), encoded by ARO8. PMID 9491082, 9491083. KEGG R00694; MetaNetX MNXR126234. MetaNetX ID curated (PR #220)
- keto-phenylpyruvate + L-tryptophan → indole-3-pyruvate + L-phenylalanine in the cytoplasm. tryptophan transaminase (EC 2.6.1.57, 2.6.1.7), encoded by ARO9. PMID 9491082, 9491083. KEGG R00684; MetaNetX MNXR104947.
- ATP + shikimate → 3-phosphoshikimic acid + ADP + H+ in the cytoplasm. shikimate kinase (EC 1.1.1.25, 2.5.1.19, 2.7.1.71, 4.2.1.10, 4.2.3.4), encoded by ARO1. PMID 6355828. KEGG R02412; MetaNetX MNXR104379.
- 3-phosphoshikimic acid + phosphoenolpyruvate → 5-O-(1-carboxyvinyl)-3-phosphoshikimic acid + phosphate in the cytoplasm. 3-phosphoshikimate 1-carboxyvinyltransferase (EC 1.1.1.25, 2.5.1.19, 2.7.1.71, 4.2.1.10, 4.2.3.4), encoded by ARO1. PMID 6355828. KEGG R03460; MetaNetX MNXR103226.
- 5-O-(1-carboxyvinyl)-3-phosphoshikimic acid → chorismate + phosphate in the cytoplasm. chorismate synthase (EC 4.2.3.5), encoded by ARO2. PMID 8971708. KEGG R01714; MetaNetX MNXR96709.
- chorismate + L-glutamine → anthranilate + H+ + L-glutamate + pyruvate in the cytoplasm. anthranilate synthase (EC 4.1.3.27), encoded by TRP2 and TRP3. PMID 8001582. KEGG R00986; MetaNetX MNXR95843.
- anthranilate + PRPP → diphosphate + N-(5-phospho-beta-D-ribosyl)anthranilate in the cytoplasm. anthranilate phosphoribosyltransferase (EC 2.4.2.18), encoded by TRP4. KEGG R01073; MetaNetX MNXR95842.
- N-(5-phospho-beta-D-ribosyl)anthranilate → 1-(2-carboxyphenylamino)-1-deoxy-D-ribulose 5-phosphate in the cytoplasm. phosphoribosylanthranilate isomerase (EC 5.3.1.24), encoded by TRP1. PMID 348687. KEGG R03509; MetaNetX MNXR103156.
- 1-(2-carboxyphenylamino)-1-deoxy-D-ribulose 5-phosphate + H+ → 1-C-(indol-3-yl)glycerol 3-phosphate + CO2 + H2O in the cytoplasm. indole-3-glycerol-phosphate synthase (EC 4.1.1.48, 4.1.3.27), encoded by TRP3. PMID 6323449. KEGG R03508; MetaNetX MNXR100814.
- 1-C-(indol-3-yl)glycerol 3-phosphate + L-serine → glyceraldehyde 3-phosphate + H2O + L-tryptophan in the cytoplasm. tryptophan synthase (indoleglycerol phosphate) (EC 4.2.1.20), encoded by TRP5. PMID 6342605. MetaNetX MNXR132685.
- 2-oxoglutarate + L-tryptophan → indole-3-pyruvate + L-glutamate in the cytoplasm. tryptophan transaminase (EC 2.6.1.39, 2.6.1.57), encoded by ARO8. PMID 9491082, 9491083. KEGG R00684; MetaNetX MNXR104947.
- chorismate → prephenate in the cytoplasm. chorismate mutase (EC 5.4.99.5), encoded by ARO7. PMID 3027508. KEGG R01715; MetaNetX MNXR96708.
- H+ + prephenate → CO2 + H2O + keto-phenylpyruvate in the cytoplasm. prephenate dehydratase (EC 4.2.1.51), encoded by PHA2. PMID 7502583. KEGG R01373; MetaNetX MNXR126086. MetaNetX ID curated (PR #220)